Peptidoglycan biosynthesis in Sulfuritalea hydrogenivorans sk43H
Subsystem of KBase model GCF_000828635.1, a genome-scale metabolic model of Sulfuritalea hydrogenivorans sk43H. It holds 7 reactions and 4 genes.
The model file names no subsystems; reactions are grouped by the subsystem or pathway that their identifiers have in BiGG, VMH, KEGG or MetaCyc, so a group may be only a fragment of its pathway.

1. Undecaprenyl-diphosphate phosphohydrolase, EC 3.6.1.27
   H2O + Bactoprenyl diphosphate => Phosphate + 2 H+ + Undecaprenylphosphate  (cytosol)
   Genes: SUTH_RS16965
   KEGG R05627

2. UDPMurAc(oyl-L-Ala-D-gamma-Glu-L-Lys-D-Ala-D-Ala):undecaprenyl-phosphate phospho-N-acetylmuramoyl-pentapeptide-transferase, EC 2.7.8.13
   Undecaprenylphosphate + UDPMurAc(oyl-L-Ala-D-gamma-Glu-L-Lys-D-Ala-D-Ala) <=> UMP + MurAc(oyl-L-Ala-D-gamma-Glu-L-Lys-D-Ala-D-Ala)-diphospho- undecaprenol  (cytosol)
   Genes: SUTH_RS15315
   KEGG R05629

3. UDP-N-acetylmuramoyl-L-alanyl-gamma-D-glutamyl-meso-2,6-diaminopimeloyl-D-alanyl-D-alanine:undecaprenyl-phosphate phospho-N-acetylmuramoyl-pentapeptide-transferase, EC 2.7.8.13
   Undecaprenylphosphate + UDP-N-acetylmuramoyl-L-alanyl-D-glutamyl-6-carboxy-L-lysyl-D-alanyl- D-alanine <=> UMP + Undecaprenyl-diphospho-N-acetylmuramoyl-L-alanyl-D-glutamyl-meso-2-6-diaminopimeloyl-D-alanyl-D-alanine  (cytosol)
   Genes: SUTH_RS15315
   KEGG R05630

4. UDP-N-acetyl-D-glucosamine:undecaprenyl-diphospho-N-acetylmuramoyl-L-alanyl-gamma-D-glutamyl-meso-2,6-diaminopimeloyl-D-alanyl-D-alanine 4-beta-N-acetylglucosaminlytransferase, EC 2.4.1.227
   UDP-N-acetylglucosamine + Undecaprenyl-diphospho-N-acetylmuramoyl-L-alanyl-D-glutamyl-meso-2-6-diaminopimeloyl-D-alanyl-D-alanine <=> UDP + Undecaprenyl-diphospho-N-acetylmuramoyl--N-acetylglucosamine-L-ala-D-glu-meso-2-6-diaminopimeloyl-D-ala-D-ala  (cytosol)
   Genes: SUTH_RS15300
   KEGG R05032

5. Undecaprenyl-diphospho-N-acetylmuramoyl-(N-acetylglucosamine)-, EC 6.3.1.2
   ATP + NH3 + Undecaprenyl-diphospho-N-acetylmuramoyl--N-acetylglucosamine-L-ala-D-glu-meso-2-6-diaminopimeloyl-D-ala-D-ala => ADP + Phosphate + H+ + Undecaprenyl-diphospho-N-acetylmuramoyl-(N-acetylglucosamine)-L-alanyl-D-glutaminyl-meso-2,6-diaminopimeloyl-D-alanyl-D-alanine  (cytosol)
   Genes: SUTH_RS00250

6. UDP-N-acetyl-D-glucosamine:N-acetyl-alpha-D-muramyl(oyl-L-Ala-gamma-D-Glu-L-Lys-D-Ala-D-Ala)-diphosphoundecaprenol 4-beta-N-acetylglucosaminlytransferase, EC 2.4.1.227
   UDP-N-acetylglucosamine + MurAc(oyl-L-Ala-D-gamma-Glu-L-Lys-D-Ala-D-Ala)-diphospho- undecaprenol <=> UDP + Undecaprenyl-diphospho-N-acetylmuramoyl-(N-acetylglucosamine)-L-alanyl-gamma-D-glutamyl-L-lysyl-D-alanyl-D-alanine  (cytosol)
   Genes: SUTH_RS15300
   KEGG R05662

7. Undecaprenyl-diphospho-N-acetylmuramoyl-(N-acetylglucosamine)-L-alanyl-gamma-D-glutamyl-L-lysyl-D-alanyl-D-alanine:ammonia ligase (ADP-forming), EC 6.3.5.-
   ATP + NH3 + Undecaprenyl-diphospho-N-acetylmuramoyl-(N-acetylglucosamine)-L-alanyl-gamma-D-glutamyl-L-lysyl-D-alanyl-D-alanine => ADP + Phosphate + H+ + Undecaprenyl-diphospho-N-acetylmuramoyl-(N-acetylglucosamine)-L-alanyl-D-isoglutaminyl-L-lysyl-D-alanyl-D-alanine  (cytosol)
   Genes: SUTH_RS00250
   KEGG R05030

Genes: SUTH_RS15300, SUTH_RS15315, SUTH_RS00250, SUTH_RS16965